Generic genome-scale metabolic model of Homo sapiens (QuantitativeBiology/ai-hackathon-humangem): Starch and sucrose metabolism
Organism: Homo sapiens
38 reactions and 28 genes.

1. Alpha-Amylase, Extracellular (Glygn2 -> Glygn4) (MAR00072), EC 3.2.1.1
   glycogenin G4G7 + 8 H2O => 8 glucose + Glycogen, Structure 4 (Glycogenin-1,6-{2[1,4-Glc], [1,4-Glc]})  (extracellular)
   Genes: SLC3A2 or AMY1B or AMY1C or AMY1A or AMY2B or AMY2A

2. Oligo-1, 6-Glucosidase (Glygn4 -> Glygn5), Extracellular (MAR01560), EC 3.2.1.10
   H2O + Glycogen, Structure 4 (Glycogenin-1,6-{2[1,4-Glc], [1,4-Glc]}) => glucose + Glycogen, Structure 5 (Glycogenin-2[1,4-Glc])  (extracellular)
   Genes: SI Closed in the default model.

3. Alpha, Alpha-Trehalase (MAR01812), EC 3.2.1.28
   H2O + trehalose => 2 glucose  (cytosol)
   Genes: TREH or PGGHG

4. UDPglucose Pyrophosphohydrolase (MAR02021), EC 3.6.1.45
   H2O + UDP-glucose => glucose-1-phosphate + 2 H+ + UMP  (extracellular)
   Genes: ENPP3 or ENPP1
   Evidence: PMID 11579996, 11946484, 12429023, 12846830, 1315502, 2822037, 2848456, 3001038, 4403504, 7532398, 7860751, 8001561

5. UDP-glucose:NAD+ 6-oxidoreductase (MAR04122), EC 1.1.1.22
   H2O + 2 NAD+ + UDP-glucose => 3 H+ + 2 NADH + UDP-glucuronate  (cytosol)
   Genes: UGDH
   Evidence: PMID 9737970, 9850599

6. alpha,alpha-trehalose glucohydrolase (MAR04837), EC 3.2.1.28
   H2O + trehalose => 2 glucose  (extracellular)
   Genes: TREH
   Evidence: PMID 5125320, 8222277, 8773341, 9427547 Closed in the default model.

7. alpha-amylase (maltodecaose) (MAR08568), EC 3.2.1.1
   H2O + maltodecaose => fructose + maltononaose  (cytosol)
   Genes: LYZL1 or AMY2B or AMY2A Closed in the default model.

8. alpha-amylase (maltononaose) (MAR08570), EC 3.2.1.1
   2 H2O + maltononaose => 2 fructose + maltoheptaose  (cytosol)
   Genes: LYZL1 or AMY1B or AMY1C or AMY1A or AMY2B or AMY2A Closed in the default model.

9. alpha-amylase (maltoheptaose) (MAR08572), EC 3.2.1.1
   H2O + maltoheptaose => fructose + maltohexaose  (cytosol)
   Genes: LYZL1 or AMY2B or AMY2A Closed in the default model.

10. alpha-amylase (maltohexaose) (MAR08574), EC 3.2.1.1
   H2O + maltohexaose => fructose + maltopentaose  (cytosol)
   Genes: LYZL1 or AMY2B or AMY2A Closed in the default model.

11. alpha-amylase (maltopentaose) (MAR08576), EC 3.2.1.1
   H2O + maltopentaose => fructose + maltotetraose  (cytosol)
   Genes: LYZL1 or AMY2B or AMY2A Closed in the default model.

12. alpha-amylase (maltotetraose) (MAR08578), EC 3.2.1.1
   H2O + maltotetraose => fructose + maltotriose  (cytosol)
   Genes: LYZL1 or AMY2B or AMY2A Closed in the default model.

13. alpha-amylase (maltotriose) (MAR08580), EC 3.2.1.1
   H2O + maltotriose => fructose + maltose  (cytosol)
   Genes: LYZL1 or AMY2B or AMY2A Closed in the default model.

14. alpha-amylase (maltose) (MAR08582), EC 3.2.1.1
   H2O + maltose => 2 fructose  (cytosol)
   Genes: LYZL1 or AMY2B or AMY2A Closed in the default model.

15. maltose glucohydrolase (MAR08587), EC 3.2.1.20
   H2O + maltose => 2 glucose  (cytosol)
   Genes: GANC or MGAM

16. alpha-glucosidase (maltotriose) (MAR08591), EC 3.2.1.20
   H2O + maltotriose => glucose + maltose  (cytosol)
   Genes: GANC or MGAM

17. alpha-amylase (maltodecaose) (MAR08569), EC 3.2.1.1
   H2O + maltodecaose => glucose + maltononaose  (extracellular)
   Genes: LYZL1 or AMY1B or AMY1C or AMY1A or AMY2B or AMY2A Closed in the default model.

18. alpha-amylase (maltononaose) (MAR08571), EC 3.2.1.1
   2 H2O + maltononaose => 2 glucose + maltoheptaose  (extracellular)
   Genes: LYZL1 or AMY1B or AMY1C or AMY1A or AMY2B or AMY2A Closed in the default model.

19. alpha-amylase (maltoheptaose) (MAR08573), EC 3.2.1.1
   H2O + maltoheptaose => glucose + maltohexaose  (extracellular)
   Genes: LYZL1 or AMY1B or AMY1C or AMY1A or AMY2B or AMY2A Closed in the default model.

20. alpha-amylase (maltohexaose) (MAR08575), EC 3.2.1.1
   H2O + maltohexaose => glucose + maltopentaose  (extracellular)
   Genes: LYZL1 or AMY1B or AMY1C or AMY1A or AMY2B or AMY2A Closed in the default model.

21. alpha-amylase (maltopentaose) (MAR08577), EC 3.2.1.1
   H2O + maltopentaose => glucose + maltotetraose  (extracellular)
   Genes: LYZL1 or AMY1B or AMY1C or AMY1A or AMY2B or AMY2A Closed in the default model.

22. alpha-amylase (maltotetraose) (MAR08579), EC 3.2.1.1
   H2O + maltotetraose => glucose + maltotriose  (extracellular)
   Genes: LYZL1 or AMY1B or AMY1C or AMY1A or AMY2B or AMY2A Closed in the default model.

23. alpha-amylase (maltotriose) (MAR08581), EC 3.2.1.1
   H2O + maltotriose => glucose + maltose  (extracellular)
   Genes: LYZL1 or AMY1B or AMY1C or AMY1A or AMY2B or AMY2A Closed in the default model.

24. maltose glucohydrolase (MAR03989), EC 3.2.1.20
   H2O + maltose => 2 glucose  (extracellular)
   Genes: GAA or GANC or MGAM
   Evidence: PMID 1885588, 2141837, 3128290, 6362728, 7358666

25. 1,4-alpha-D-Glucan glucohydrolase (MAR08583), EC 3.2.1.3
   8 H2O + starch structure 1 => 8 glucose + starch structure 2  (extracellular)
   Genes: MGAM Closed in the default model.

26. sucrase-isomaltase (starch structure 2) (MAR08584), EC 3.2.1.10
   H2O + starch structure 2 => glucose + maltose  (extracellular)
   Genes: SI Closed in the default model.

27. alpha glucosidase (maltotriose) (MAR08592), EC 3.2.1.20
   H2O + maltotriose => glucose + maltose  (lysosome)
   Genes: GAA

28. maltose glucohydrolase (MAR08589), EC 3.2.1.20
   H2O + maltose => 2 glucose  (lysosome)
   Genes: GAA

29. glycogen(starch) synthase (UDP-glucose) (MAR09727), EC 2.4.1.11
   UDP-glucose => H+ + UDP + glycogen  (cytosol)
   Genes: GYS1 or GYS2 or PPP1R3C or PPP1R3B

30. Glycogen Debranching Enzyme (MAR01380), EC 3.2.1.33
   glycogenin G4G4 + H2O => glucose + glycogenin G7  (cytosol)
   Genes: AGL
   Evidence: PMID 1374391

31. glycogen phosphorylase (glycogenin G7) (MAR05401), EC 2.4.1.1
   glycogenin G7 + 7 Pi => 7 glucose-1-phosphate + glycogenin  (cytosol)
   Genes: PYGM or PYGL or PYGB
   Evidence: PMID 12133002, 4475632, 5810070

32. 3-phospho-D-glyceroyl-phosphate:alpha-D-glucose-1-phosphate 6-phosphotransferase (MAR08585), EC 2.7.1.106
   1,3-bisphospho-D-glycerate + glucose-1-phosphate => 3-phospho-D-glycerate + glucose-1,6-bisphosphate  (cytosol)
   Genes: PGM2L1

33. UDP-alpha-D-glucose:glycogenin alpha-D-glucosyltransferase (MAR05395), EC 2.4.1.186
   glycogenin + 8 UDP-glucose => glycogenin G8 + 8 H+ + 8 UDP  (cytosol)
   Genes: GYG2 or GYG1
   Evidence: PMID 12133002, 4475632, 5810070

34. glycogen(starch) synthase (glycogenin G8) (MAR05396), EC 2.4.1.11
   glycogenin G8 + 3 UDP-glucose => glycogenin G11 + 3 H+ + 3 UDP  (cytosol)
   Genes: GYG2 or GYS1 or GYS2 or GYG1
   Evidence: PMID 12133002, 4475632, 5810070

35. 1,4-alpha-glucan branching enzyme (glycogenin G11) (MAR05397), EC 2.4.1.18
   glycogenin G11 => glycogenin G4G7  (cytosol)
   Genes: GBE1
   Evidence: PMID 12133002, 4475632, 5810070

36. glycogen phosphorylase (glycogenin G4G7) (MAR05398), EC 2.4.1.1
   glycogenin G4G7 + 3 Pi => 3 glucose-1-phosphate + glycogenin G4G4  (cytosol)
   Genes: PYGM or PYGL or PYGB
   Evidence: PMID 12133002, 4475632, 5810070

37. amylo-alpha-1, 6-glucosidase, 4-alpha-glucanotransferase (glycogenin G4G4) (MAR05399), EC 2.4.1.25
   glycogenin G4G4 => glycogenin G7G1  (cytosol)
   Genes: AGL
   Evidence: PMID 12133002, 4475632, 5810070

38. amylo-alpha-1, 6-glucosidase, 4-alpha-glucanotransferase (glycogenin G7G1) (MAR05400), EC 3.2.1.33
   glycogenin G7G1 + H2O => glucose + glycogenin G7  (cytosol)
   Genes: AGL
   Evidence: PMID 12133002, 4475632, 5810070

Genes: SLC3A2, AMY1B, AMY1C, AMY1A, AMY2B, AMY2A, AGL, SI, TREH, PGGHG, ENPP3, ENPP1, GAA, GANC, MGAM, UGDH, GYG2, GYG1, GYS1, GYS2, GBE1, PYGM, PYGL, PYGB, LYZL1, PGM2L1, PPP1R3C, PPP1R3B